One subsystem of AGORA2 Bacillus cereus BDRD Cer4, a genome-scale metabolic model of Bacillus cereus BDRD Cer4, version 2.01: 9 reactions and 29 genes.

1. 3, 4-Dihydroxyphenylethyleneglycol:NAD+ Oxidoreductase, EC 1.1.1.1
   3,4-Dihydroxymandelaldehyde + H+ + NADH ⇌ 3,4-Dihydroxyphenylethyleneglycol + NAD+  (cytosol)
   Genes: WP_000645267.1 or BCERE0015_RS12685 or BCERE0015_RS21360 or BCERE0015_RS11030 or WP_000438854.1 or WP_001214234.1 or WP_000644512.1

2. prephenate dehydrogenase, EC 1.3.1.12
   NAD+ + Prephenate → 3-(4-hydroxyphenyl)pyruvate + CO2 + NADH  (cytosol)
   Genes: 526978.3.2882_15.peg

3. 4-Hydroxyphenylpyruvate:Oxygen Oxidoreductase, EC 1.13.11.27
   3-(4-hydroxyphenyl)pyruvate + O2 → CO2 + homogentisate  (cytosol)
   Genes: (BCERE0015_RS01300 or WP_000810922.1) or (BCERE0015_RS01300 or WP_000810922.1)

4. Homogentisate:Oxygen 1, 2-Oxidoreductase (Decyclizing), EC 1.13.11.5
   homogentisate + O2 → 4-maleylacetoacetate + H+  (cytosol)
   Genes: BCERE0015_RS01290 or WP_013141710.1

5. 4-Hydroxyphenylpyruvate:oxygen oxidoreductase (decarboxylating)
   2 3-(4-hydroxyphenyl)pyruvate + O2 → 2 4-hydroxyphenylacetate + 2 CO2  (cytosol)
   Genes: WP_000467257.1

6. Tyrosine Transaminase, EC 2.6.1.1, 2.6.1.5, 2.6.1.57, 2.6.1.9
   2-Oxoglutarate + L-tyrosine ⇌ 3-(4-hydroxyphenyl)pyruvate + L-glutamate  (cytosol)
   Genes: 526978.3.1326_17_20.peg or 526978.3.1326_17_20.peg or 526978.3.1353_21.peg or 526978.3.2881_17_20.peg or 526978.3.2881_17_20.peg

7. PrephenateNADP+ oxidoreductase(decarboxylating), EC 1.3.1.13
   NADP+ + Prephenate → 3-(4-hydroxyphenyl)pyruvate + CO2 + NADPH  (cytosol)
   Genes: BCERE0015_RS14320 or WP_001228138.1

8. ATP:[protein]-L-tyrosine O-phosphotransferase (receptor-type)
   ATP + H+ + Protein tyrosine ⇌ Protein Tyrosine Phosphate + ADP  (cytosol)
   Genes: WP_000886428.1 or WP_033685478.1 or WP_000817981.1 or WP_000488138.1 or WP_000644067.1 or WP_000886980.1 or WP_000270702.1 or WP_000621686.1 or WP_001220612.1 or WP_000242825.1

9. Aldehyde Oxidase Tyrosine Metabolism, EC 1.2.3.1
   2,5-dihydroxybenzoate + Hydrogen peroxide + H+ ⇌ Gentisate aldehyde + H2O + O2  (cytosol)
   Genes: WP_000084919.1

Genes: WP_000645267.1, BCERE0015_RS12685, BCERE0015_RS21360, BCERE0015_RS11030, WP_000438854.1, WP_001214234.1, WP_000644512.1, BCERE0015_RS01300, WP_000810922.1, WP_000467257.1, BCERE0015_RS01290, WP_013141710.1, 526978.3.2882_15.peg, BCERE0015_RS14320, WP_001228138.1, WP_000886428.1, WP_033685478.1, WP_000817981.1, WP_000488138.1, WP_000644067.1, WP_000886980.1, WP_000270702.1, WP_000621686.1, WP_001220612.1, WP_000242825.1, 526978.3.1326_17_20.peg, 526978.3.1353_21.peg, 526978.3.2881_17_20.peg, WP_000084919.1

Subsystem: Tyrosine metabolism